# Cardiolipin Biosynthesis CL(22:5(4Z,7Z,10Z,13Z,16Z)/20:2(11Z,14Z)/18:1(9Z)/16:0) (SMP0247410)

Organism: Homo sapiens
Category: Metabolite Pathway / Metabolic

## Summary
Cardiolipin (CL) is an important component of the inner mitochondrial membrane where it constitutes about 20% of the total lipid composition. It is essential for the optimal function of numerous enzymes that are involved in mitochondrial energy metabolism (Wikipedia). Cardiolipin biosynthesis occurs mainly in the mitochondria, but there also exists an alternative synthesis route for CDP-diacylglycerol that takes place in the endoplasmic reticulum. This second route may supplement this pathway. All membrane-localized enzymes are coloured dark green in the image. First, dihydroxyacetone phosphate (or glycerone phosphate) from glycolysis is used by the cytosolic enzyme glycerol-3-phosphate dehydrogenase [NAD(+)] to synthesize sn-glycerol 3-phosphate. Second, the mitochondrial outer membrane enzyme glycerol-3-phosphate acyltransferase esterifies an acyl-group to the sn-1 position of sn-glycerol 3-phosphate to form 1-acyl-sn-glycerol 3-phosphate (lysophosphatidic acid or LPA). Third, the enzyme 1-acyl-sn-glycerol-3-phosphate acyltransferase converts LPA into phosphatidic acid (PA or 1,2-diacyl-sn-glycerol 3-phosphate) by esterifying an acyl-group to the sn-2 position of the glycerol backbone. PA is then transferred to the inner mitochondrial membrane to continue cardiolipin synthesis. Fourth, magnesium-dependent phosphatidate cytidylyltransferase catalyzes the conversion of PA into CDP-diacylglycerol. Fifth, CDP-diacylglycerol--glycerol-3-phosphate 3-phosphatidyltransferase synthesizes phosphatidylglycerophosphate (PGP). Sixth, phosphatidylglycerophosphatase and protein-tyrosine phosphatase dephosphorylates PGP to form phosphatidylglycerol (PG). Last, cardiolipin synthase catalyzes the synthesis of cardiolipin by transferring a phosphatidyl group from a second CDP-diacylglycerol to PG. It requires a divalent metal cation cofactor.

## Reactions among these elements
1. Dihydroxyacetone phosphate + NADH => Glycerol 3-phosphate + NAD; enzyme: Glycerol-3-phosphate dehydrogenase [NAD(+)], cytoplasmic (GPD1)
2. Osbondoyl-CoA + Glycerol 3-phosphate => Coenzyme A + LysoPA(22:5(4Z,7Z,10Z,13Z,16Z)/0:0); enzyme: Glycerol-3-phosphate acyltransferase (GPAM)

## Proteins
Glycerol-3-phosphate dehydrogenase [NAD(+)], cytoplasmic (GPD1, P21695); 1-Acyl-sn-glycerol-3-phosphate acyltransferase epsilon (AGPAT5, Q9NUQ2); Phosphatidate cytidylyltransferase 2 (CDS2, O95674); CDP-diacylglycerol--glycerol-3-phosphate 3-phosphatidyltransferase, mitochondrial (PGS1, Q32NB8); Phosphatidylglycerophosphatase and protein-tyrosine phosphatase 1 (PTPMT1, Q8WUK0); Cardiolipin synthase (CRLS1, Q9UJA2); Glycerol-3-phosphate acyltransferase

## Genes in the diagram
GPAM

## Metabolites
CDP-DG(18:1(9Z)/16:0); Coenzyme A; Cytidine monophosphate; Cytidine triphosphate; Dihydroxyacetone phosphate; Eicosadienoyl-CoA; Glycerol 3-phosphate; Hydrogen Ion; LysoPA(22:5(4Z,7Z,10Z,13Z,16Z)/0:0); NAD; NADH; Osbondoyl-CoA; PA(22:5(4Z,7Z,10Z,13Z,16Z)/20:2(11Z,14Z)); PG(16:0/16:0); Phosphate; Pyrophosphate; Water

## References
PMID 16678169, PMID 21173190, PMID 22409430, PMID 18238778, PMID 16460752, PMID 24549054, PMID 7772607, PMID 14702039, PMID 17974005